Aminoacyl-tRNA biosynthesis in Pasteurella multocida (strain HN06)
Subsystem of Path2Models BMID000000141732, a genome-scale metabolic model of Pasteurella multocida (strain HN06). It holds 23 reactions and 25 genes.
The model assigns no subsystems; reactions are grouped by the KEGG pathway of their KEGG reaction, so a group may be only a fragment of its pathway. Arrows are two-way because the pipeline did not curate directions.

1. selenophosphate:L-seryl-tRNASec selenium transferase, EC 2.9.1.1
   H(+) + phosphate + L-selenocysteinyl-tRNA(Sec) ⇌ selenophosphate + L-seryl-tRNA(Sec)  (intracellular)
   Genes: PMCN06_1589

2. L-serine:tRNASec ligase (AMP-forming), EC 6.1.1.11
   H(+) + ATP + L-serine + tRNA(Sec) ⇌ diphosphate(3-) + AMP + L-seryl-tRNA(Sec)  (intracellular)
   Genes: PMCN06_1035

3. L-glutamate:tRNA(Glu) ligase (AMP-forming), EC 6.1.1.17, 6.1.1.24
   ATP + L-glutamate + tRNA(Glu) ⇌ diphosphate(3-) + AMP + L-glutamyl-tRNA(Glu)  (intracellular)
   Genes: PMCN06_0042

4. L-Isoleucine:tRNA(Ile) ligase (AMP-forming), EC 6.1.1.5
   H(+) + diphosphate(3-) + AMP + L-isoleucyl-tRNA(Ile) ⇌ L-isoleucine zwitterion + ATP + tRNA(Ile)  (intracellular)
   Genes: PMCN06_2196

5. L-Asparagine:tRNA(Asn) ligase (AMP-forming), EC 6.1.1.22
   H(+) + diphosphate(3-) + AMP + Asn-tRNA(Asn) ⇌ L-asparagine zwitterion + ATP + tRNA(Asn)  (intracellular)
   Genes: PMCN06_0673

6. L-Histidine:tRNA(His) ligase (AMP-forming), EC 6.1.1.21
   H(+) + diphosphate(3-) + AMP + L-histidyl-tRNA(His) ⇌ L-histidine zwitterion + ATP + tRNA(His)  (intracellular)
   Genes: PMCN06_1313

7. L-Phenylalanine:tRNA(Ala) ligase (AMP-forming), EC 6.1.1.20
   H(+) + diphosphate(3-) + AMP + L-phenylalanyl-tRNA(Phe) ⇌ ATP + tRNA(Phe) + L-phenylalanine  (intracellular)
   Genes: PMCN06_0659 or PMCN06_0661

8. L-Arginine:tRNA(Arg) ligase (AMP-forming), EC 6.1.1.19
   2 H(+) + diphosphate(3-) + AMP + Arg-tRNA(Arg) ⇌ ATP + L-argininium(1+) + tRNA(Arg)  (intracellular)
   Genes: PMCN06_0581

9. L-Glutamine:tRNA(Gln) ligase (AMP-forming), EC 6.1.1.18
   H(+) + diphosphate(3-) + AMP + Gln-tRNA(Gln) ⇌ ATP + L-glutamine zwitterion + tRNA(Gln)  (intracellular)
   Genes: PMCN06_0555

10. L-Cysteine:tRNA(Cys) ligase (AMP-forming), EC 6.1.1.16
   H(+) + ATP + L-cysteine zwitterion + tRNA(Cys) ⇌ diphosphate(3-) + AMP + L-cysteinyl-tRNA(Cys)  (intracellular)
   Genes: PMCN06_0287

11. glycine:tRNA(Gly) ligase (AMP-forming), EC 6.1.1.14
   H(+) + diphosphate(3-) + AMP + glycyl-tRNA(Gly) ⇌ glycine + ATP + tRNA(Gly)  (intracellular)
   Genes: PMCN06_0126 or PMCN06_0130

12. L-Aspartate:tRNA(Asp) ligase (AMP-forming), EC 6.1.1.12, 6.1.1.23
   ATP + L-aspartate(1-) + tRNA(Asp) ⇌ diphosphate(3-) + AMP + L-aspartyl-tRNA(Asn)  (intracellular)
   Genes: PMCN06_0247

13. L-Serine:tRNA(Ser) ligase (AMP-forming), EC 6.1.1.11
   H(+) + diphosphate(3-) + AMP + L-seryl-tRNA(Ser) ⇌ ATP + L-serine + tRNA(Ser)  (intracellular)
   Genes: PMCN06_1035

14. L-Methionine:tRNAMet ligase (AMP-forming), EC 6.1.1.10
   H(+) + diphosphate(3-) + AMP + Met-tRNA(Met) ⇌ ATP + L-methionine zwitterion + tRNA(Met)  (intracellular)
   Genes: PMCN06_0325

15. L-Valine:tRNAVal ligase (AMP-forming), EC 6.1.1.9
   H(+) + diphosphate(3-) + AMP + L-valyl-tRNA(Val) ⇌ L-valine zwitterion + ATP + tRNA(Val)  (intracellular)
   Genes: PMCN06_0889

16. L-Alanine:tRNA(Ala) ligase (AMP-forming), EC 6.1.1.7
   H(+) + diphosphate(3-) + AMP + Ala-tRNA(Ala) ⇌ ATP + L-alanine zwitterion + tRNA(Ala)  (intracellular)
   Genes: PMCN06_1952

17. L-Lysine:tRNALys ligase (AMP-forming), EC 6.1.1.6
   H(+) + ATP + L-lysinium(1+) + MNXM95609 ⇌ diphosphate(3-) + AMP + L-lysyl-tRNA(Lys)  (intracellular)
   Genes: PMCN06_1098 or PMCN06_1111

18. L-Leucine:tRNA(Leu) ligase (AMP-forming), EC 6.1.1.4
   H(+) + diphosphate(3-) + AMP + Leu-tRNA(Leu) ⇌ L-leucine zwitterion + ATP + tRNA(Leu)  (intracellular)
   Genes: PMCN06_2249

19. L-Threonine:tRNA(Thr) ligase (AMP-forming), EC 6.1.1.3
   H(+) + diphosphate(3-) + AMP + L-threonyl-tRNA(Thr) ⇌ L-threonine zwitterion + ATP + tRNA(Thr)  (intracellular)
   Genes: PMCN06_0624

20. L-Tryptophan -tRNA(Trp) ligase (AMP-forming), EC 6.1.1.2
   H(+) + diphosphate(3-) + AMP + L-tryptophyl-tRNA(Trp) ⇌ ATP + tRNA(Trp) + L-tryptophan zwitterion  (intracellular)
   Genes: PMCN06_1887

21. L-Tyrosine:tRNA(Tyr) ligase (AMP-forming), EC 6.1.1.1
   H(+) + diphosphate(3-) + AMP + L-tyrosyl-tRNA(Tyr) ⇌ ATP + L-tyrosine zwitterion + tRNA(Tyr)  (intracellular)
   Genes: PMCN06_0819

22. L-proline:tRNA(Pro) ligase (AMP-forming), EC 6.1.1.15
   H(+) + diphosphate(3-) + AMP + L-prolyl-tRNA(Pro) ⇌ L-proline + ATP + tRNA(Pro)  (intracellular)
   Genes: PMCN06_1620

23. 10-Formyltetrahydrofolate:L-methionyl-tRNA N-formyltransferase, EC 2.1.2.9
   (6S)-5,6,7,8-tetrahydrofolate + N-formylmethionyl-tRNA(fMet) ⇌ 10-formyltetrahydrofolate(2-) + Met-tRNA(Met)  (intracellular)
   Genes: PMCN06_1822